UTP and CTP de novo biosynthesis in Phycisphaera mikurensis
Subsystem of Phycisphaera-mikurensis (paromita98/RECONSTRUCTION-OF-GENOME-SCALE-METABOLIC-MODEL), a genome-scale metabolic model of Phycisphaera mikurensis. It holds 17 reactions and 2 genes.

reaction | equation | compartment | EC | gene rule | PMID
rxn00107_c0: ATP:2'-deoxy-5-hydroxymethylcytidine-5'-diphosphate phosphotransferase | ATP + 2'-Deoxy-5-hydroxymethylcytidine-5'-diphosphate ⇌ ADP + 2'-Deoxy-5-hydroxymethylcytidine-5'-triphosphate | cytosol | 2.7.4.6 | - | -
rxn00117_c0: ATP:UDP phosphotransferase | ATP + UDP ⇌ ADP + UTP | cytosol | 2.7.4.6 | - | -
rxn00410_c0: UTP:ammonia ligase(ADP-forming) | NH3 + ATP + UTP → 2 H+ + ADP + Phosphate + CTP | cytosol | 6.3.4.2 | NC_017080_1_3270546_3272201 | -
rxn00409_c0: ATP:CDP phosphotransferase | ATP + CDP ⇌ ADP + CTP | cytosol | 2.7.4.6 | - | -
rxn00412_c0: UTP:L-glutamine amido-ligase (ADP-forming) | H2O + ATP + L-Glutamine + UTP → 2 H+ + ADP + Phosphate + L-Glutamate + CTP | cytosol | 6.3.4.2 | NC_017080_1_3270546_3272201 | -
rxn00119_c0: ATP:UMP phosphotransferase | H+ + ATP + UMP ⇌ ADP + UDP | cytosol | 2.7.4.22, 2.7.4.14, 2.7.4.5 | NC_017080_1_2655333_2654614 | -
rxn00237_c0: ATP:GDP phosphotransferase | ATP + GDP ⇌ ADP + GTP | cytosol | 2.7.4.6 | - | -
rxn00238_c0: ATP:nucleoside-diphosphate phosphotransferase | ATP + NDP ⇌ ADP + NTP | cytosol | 2.7.4.6 | - | -
rxn00364_c0: ATP:CMP phosphotransferase | H+ + ATP + CMP → ADP + CDP | cytosol | 2.7.4.22, 2.7.4.14, 2.7.4.5 | NC_017080_1_2655333_2654614 | -
rxn00515_c0: ATP:IDP phosphotransferase | ATP + IDP ⇌ ADP + ITP | cytosol | 2.7.4.6 | - | -
rxn00839_c0: ATP:dADP phosphotransferase | ATP + dADP ⇌ ADP + dATP | cytosol | 2.7.4.6 | - | -
rxn01219_c0: ATP:dCMP phosphotransferase | H+ + ATP + dCMP ⇌ ADP + dCDP | cytosol | 2.7.4.22, 2.7.4.14, 2.7.4.5 | NC_017080_1_2655333_2654614 | -
rxn01673_c0: ATP:dCDP phosphotransferase | ATP + dCDP ⇌ ADP + dCTP | cytosol | 2.7.4.6 | - | -
rxn01353_c0: ATP:dGDP phosphotransferase | ATP + dGDP ⇌ ADP + dGTP | cytosol | 2.7.4.6 | - | -
rxn01512_c0: ATP:dTDP phosphotransferase | ATP + dTDP ⇌ ADP + TTP | cytosol | 2.7.4.6 | - | -
rxn01678_c0: ATP:dUDP phosphotransferase | ATP + dUDP ⇌ ADP + dUTP | cytosol | 2.7.4.6 | - | -
rxn02517_c0: ATP:dIDP phosphotransferase | ATP + dIDP ⇌ ADP + dITP | cytosol | 2.7.4.6 | - | -

Genes: NC_017080_1_2655333_2654614, NC_017080_1_3270546_3272201